GCA_003269275.1 (dienerlab/2026_strain_course): S-adenosyl-L-methionine cycle II
Organism: an organism or community that the file does not name
6 reactions and 3 genes.

- H2O + S-Adenosyl-homocysteine <=> Adenosine + Homocysteine in the cytosol. S-Adenosyl-L-homocysteine hydrolase (EC 3.13.2.1), encoded by QLTS01000001_1_90.
- Homocysteine + 5-Methyltetrahydropteroyltri-L-glutamate => L-Methionine + Tetrahydropteroyltri-L-glutamate in the cytosol. 5-Methyltetrahydropteroyltri-L-glutamate:L-homocysteine S-methyltransferase (EC 2.1.1.14), no gene assigned.
- H2O + ATP + L-Methionine => PPi + Phosphate + H+ + S-Adenosyl-L-methionine in the cytosol. ATP:L-methionine S-adenosyltransferase (EC 2.5.1.6), encoded by QLTS01000001_1_165.
- 5-Methyltetrahydropteroyltri-L-glutamate + Selenohomocysteine <=> Tetrahydropteroyltri-L-glutamate + Selenomethionine in the cytosol. 5-methyltetrahydropteroyltri-L-glutamate:L-selenohomocysteine Se-methyltransferase (EC 2.1.1.13), encoded by QLTS01000013_1_12.
- H2O + ATP + Selenomethionine => PPi + Phosphate + H+ + Se-Adenosylselenomethionine in the cytosol. ATP:L-selenomethione S-adenosyltransferase (EC 2.5.1.6), encoded by QLTS01000001_1_165.
- H2O + Se-Adenosylselenohomocysteine <=> Adenosine + Selenohomocysteine in the cytosol. Se-Adenosylselenohomocysteine hydrolase (EC 3.13.2.1), encoded by QLTS01000001_1_90.

Genes: QLTS01000001_1_165, QLTS01000001_1_90, QLTS01000013_1_12